Pathway: Thiamine metabolism - Burkholderia thailandensis H0587
KEGG pathway btz00730
Organism: Burkholderia thailandensis H0587 (Prokaryotes > Bacteria > Betaproteobacteria > Burkholderia)
Genes are placed on KEGG's reference pathway by orthology. The organism may not use every step.
Class: Metabolism > Metabolism of cofactors and vitamins

Thiamine salvage pathway, HMP/HET => TMP (module M00899, complete in this genome):
1. 5-(2-Hydroxyethyl)-4-methylthiazole => 4-Methyl-5-(2-phosphooxyethyl)thiazole. ATP + 5-(2-Hydroxyethyl)-4-methylthiazole <=> ADP + 4-Methyl-5-(2-phosphooxyethyl)thiazole (R04448, EC 2.7.1.50). Catalysed by hydroxyethylthiazole kinase: BTL_4005.
2. New starting compound: 4-Amino-5-hydroxymethyl-2-methylpyrimidine => 4-Amino-2-methyl-5-(phosphooxymethyl)pyrimidine. ATP + 4-Amino-5-hydroxymethyl-2-methylpyrimidine <=> ADP + 4-Amino-2-methyl-5-(phosphooxymethyl)pyrimidine (R03471, EC 2.7.1.49). Catalysed by hydroxymethylpyrimidine/phosphomethylpyrimidine kinase: BTL_1132, thiD (BTL_1690), thiD (BTL_4039).
3. 4-Amino-2-methyl-5-(phosphooxymethyl)pyrimidine => 4-Amino-5-hydroxymethyl-2-methylpyrimidine diphosphate. ATP + 4-Amino-2-methyl-5-(phosphooxymethyl)pyrimidine <=> ADP + 4-Amino-5-hydroxymethyl-2-methylpyrimidine diphosphate (R04509, EC 2.7.4.7). Catalysed by hydroxymethylpyrimidine/phosphomethylpyrimidine kinase: BTL_1132, thiD.
4. 4-Amino-5-hydroxymethyl-2-methylpyrimidine diphosphate + 4-Methyl-5-(2-phosphooxyethyl)thiazole => Thiamin monophosphate. 4-Amino-5-hydroxymethyl-2-methylpyrimidine diphosphate + 4-Methyl-5-(2-phosphooxyethyl)thiazole <=> Diphosphate + Thiamin monophosphate (R03223, EC 2.5.1.3). Catalysed by thiamine-phosphate pyrophosphorylase: thiE (BTL_642).

Thiamine biosynthesis, prokaryotes, AIR (+ DXP/glycine) => TMP/TPP (module M00895, partly present):
1. Sulfur-carrier protein => Adenylyl-[sulfur-carrier protein]. Reaction R07459. No gene is listed for this step.
2. Adenylyl-[sulfur-carrier protein] => Thiocarboxy-[sulfur-carrier protein]. Reaction R07461. No gene is listed for this step.
3. New starting compound: Glycine => Iminoglycine. Glycine + Oxygen <=> Iminoglycine + Hydrogen peroxide (R07463, EC 1.4.3.19). Catalysed by glycine oxidase: BTL_639.
4. 1-Deoxy-D-xylulose 5-phosphate + Iminoglycine + Thiocarboxy-[sulfur-carrier protein] => 2-[(2R,5Z)-2-Carboxy-4-methylthiazol-5(2H)-ylidene]ethyl phosphate. 1-Deoxy-D-xylulose 5-phosphate + Iminoglycine + Thiocarboxy-[sulfur-carrier protein] <=> 2-[(2R,5Z)-2-Carboxy-4-methylthiazol-5(2H)-ylidene]ethyl phosphate + Sulfur-carrier protein + 2 H2O (R10247, EC 2.8.1.10). Catalysed by thiazole synthase: BTL_641.
5. 2-[(2R,5Z)-2-Carboxy-4-methylthiazol-5(2H)-ylidene]ethyl phosphate => 2-(2-Carboxy-4-methylthiazol-5-yl)ethyl phosphate. Reaction R09977. No gene is listed for this step.
6. New starting compound: Aminoimidazole ribotide => 4-Amino-2-methyl-5-(phosphooxymethyl)pyrimidine. Aminoimidazole ribotide + S-Adenosyl-L-methionine <=> 4-Amino-2-methyl-5-(phosphooxymethyl)pyrimidine + 5'-Deoxyadenosine + L-Methionine + Formate + CO (R03472, EC 4.1.99.17). Catalysed by phosphomethylpyrimidine synthase: thiC (BTL_2491).
7. 4-Amino-2-methyl-5-(phosphooxymethyl)pyrimidine => 4-Amino-5-hydroxymethyl-2-methylpyrimidine diphosphate. Reaction R04509 (BTL_1132, thiD), as in step 3 of module M00899.
8. 4-Amino-5-hydroxymethyl-2-methylpyrimidine diphosphate + 2-(2-Carboxy-4-methylthiazol-5-yl)ethyl phosphate => Thiamin monophosphate. 4-Amino-5-hydroxymethyl-2-methylpyrimidine diphosphate + 2-(2-Carboxy-4-methylthiazol-5-yl)ethyl phosphate <=> Thiamin monophosphate + Diphosphate + CO2 (R10712, EC 2.5.1.3). Catalysed by thiamine-phosphate pyrophosphorylase: thiE.
9. Thiamin monophosphate => Thiamin diphosphate. ATP + Thiamin monophosphate <=> ADP + Thiamin diphosphate (R00617, EC 2.7.4.16). Catalysed by thiamine-monophosphate kinase: thiL (BTL_883).

Further reactions:
  Thiamin monophosphate => Thiamine. Thiamin monophosphate + H2O <=> Thiamine + Orthophosphate (R02135, EC 3.1.3.1, 3.1.3.100). Catalysed by alkaline phosphatase: BTL_24, BTL_25; ribosome biogenesis GTPase / thiamine phosphate phosphatase: rsgA (BTL_1362).
  Thiamin diphosphate => Thiamin monophosphate. Thiamin diphosphate + H2O <=> Thiamin monophosphate + Orthophosphate (R00615, EC 3.6.1.-). Catalysed by ribosome biogenesis GTPase / thiamine phosphate phosphatase: rsgA.
  Thiamin diphosphate => Thiamin triphosphate. Thiamin diphosphate + ADP <=> Thiamin triphosphate + AMP (R11319, EC 2.7.4.3). Catalysed by adenylate kinase: adk (BTL_2963).
  Thiamine => 5-(2-Hydroxyethyl)-4-methylthiazole. Thiamine + Pyridine <=> Heteropyrithiamine + 5-(2-Hydroxyethyl)-4-methylthiazole (R02863, EC 2.5.1.2). Catalysed by thiamine pyridinylase: BTL_4040.
  D-Glyceraldehyde 3-phosphate + Pyruvate => 1-Deoxy-D-xylulose 5-phosphate. Pyruvate + D-Glyceraldehyde 3-phosphate <=> 1-Deoxy-D-xylulose 5-phosphate + CO2 (R05636, EC 2.2.1.7). Catalysed by 1-deoxy-D-xylulose-5-phosphate synthase: dxs (BTL_3373).
  [Enzyme]-cysteine + L-Cysteine => [Enzyme]-S-sulfanylcysteine. [Enzyme]-cysteine + L-Cysteine <=> [Enzyme]-S-sulfanylcysteine + L-Alanine (R07460, EC 2.8.1.7). Catalysed by cysteine desulfurase: iscS (BTL_1580).

Modules complete in this genome:
  Thiamine salvage pathway, HMP/HET => TMP (M00899)
